Biosynthesis of ansamycins in Bacillus cereus (strain Q1)
Subsystem of Path2Models BMID000000140818, a genome-scale metabolic model of Bacillus cereus (strain Q1). It holds 1 reaction and 2 genes.
The model assigns no subsystems; reactions are grouped by the KEGG pathway of their KEGG reaction, so a group may be only a fragment of its pathway. Arrows are two-way because the pipeline did not curate directions.

1. sedoheptulose-7-phosphate:D-glyceraldehyde-3-phosphate glycolaldehydetransferase, EC 2.2.1.-, 2.2.1.1
   sedoheptulose 7-phosphate(2-) + 1-deoxy-1-imino-D-erythrose 4-phosphate ⇌ 3-amino-3-deoxy-D-fructose 6-phosphate + D-ribose 5-phosphate  (intracellular)
   Genes: BCQ_3187 or BCQ_3486

Genes: BCQ_3187, BCQ_3486